One subsystem of AGORA2 Streptococcus agalactiae STIR CD 26, a genome-scale metabolic model of Streptococcus agalactiae STIR CD 26, version 2.01: 5 reactions and 5 genes.

reaction | equation | compartment | EC | gene rule | PMID
L-Alanine Transaminase | 2-Oxoglutarate + L-alanine <=> L-glutamate + Pyruvate | cytosol | 2.6.1.2 | 1154854.3.1223.peg | -
ATP:L-glutamate 1-phosphotransferase | ATP + L-glutamate + H+ <=> ADP + L-Glutamyl 1-phosphate | cytosol | - | QOR44_RS08600 or SAG0130_RS113680 | -
Glutamine Synthetase | ATP + L-glutamate + Ammonium => ADP + L-glutamine + H+ + phosphate | cytosol | 6.3.1.2 | 1154854.3.1403_18.peg | -
glutamate racemase | D-Glutamate <=> L-glutamate | cytosol | 5.1.1.3 | 1154854.3.514.peg | -
1-pyrroline-5-carboxylate dehydrogenase | 1-Pyrroline-5-carboxylate + 2 H2O + NAD+ => L-glutamate + H+ + NADH | cytosol | 1.5.1.12 | - | -

Genes: 1154854.3.1223.peg, QOR44_RS08600, SAG0130_RS113680, 1154854.3.1403_18.peg, 1154854.3.514.peg

Subsystem: Glutamate metabolism